One subsystem of TRUNC_070 (petemeng/metagenomics-best-practices), a genome-scale metabolic model of an organism or community that the file does not name: 4 reactions and 1 gene.

- ATP + ACP + Myristic acid -> H+ + AMP + PPi + Myristoyl-ACP in the cytosol. myristate-[acyl-carrier-protein] ligase (EC 6.2.1.20), encoded by TRUNC_070__k141_30242_2. MetaNetX MNXR117985.
- ATP + ACP + ddca -> H+ + AMP + PPi + Dodecanoyl-ACP in the cytosol. laurate-[acyl-carrier-protein] ligase (EC 6.2.1.20), encoded by TRUNC_070__k141_30242_2. MetaNetX MNXR117984.
- ATP + ACP + Decanoate -> H+ + AMP + PPi + Decanoyl-ACP in the cytosol. acyl-[acyl-carrier-protein] synthetase  (n-C10:0) (EC 6.2.1.20), encoded by TRUNC_070__k141_30242_2.
- ATP + ACP + octanoate -> H+ + AMP + PPi + Octanoyl-ACP in the cytosol. acyl-[acyl-carrier-protein] synthetase  (n-C8:0) (EC 6.2.1.20), encoded by TRUNC_070__k141_30242_2. MetaNetX MNXR121825.

Subsystem: heptadecane biosynthesis